NAD metabolism in Acinetobacter baumannii NIPH 1734
Subsystem of AGORA2 Acinetobacter baumannii NIPH 1734, a genome-scale metabolic model of Acinetobacter baumannii NIPH 1734, version 2.01. It holds 19 reactions and 19 genes.

1. L-aspartate oxidase (ASPO1), EC 1.4.3.16
   L-aspartate + H2O + O2 → Hydrogen peroxide + Ammonium + Oxaloacetate  (cytosol)
   Genes: F976_RS09360

2. L-aspartate oxidase (ASPO5), EC 1.4.3.16
   L-aspartate + Fumarate → H+ + Iminoaspartate + Succinate  (cytosol)

3. quinolinate synthase (QULNS), EC 4.1.99.-
   Dihydroxyacetone phosphate + Iminoaspartate → 2 H2O + phosphate + quinolinate(2-)  (cytosol)
   Genes: 1217644.3.2962.peg

4. Nicotinate-Nucleotide Diphosphorylase (Carboxylating) (NNDPR), EC 2.4.2.19
   2 H+ + 5-Phospho-alpha-D-ribose 1-diphosphate + quinolinate(2-) → CO2 + Nicotinate D-ribonucleotide + Diphosphate  (cytosol)
   Genes: 1217644.3.3535.peg

5. Nicotinate-Nucleotide Adenylyltransferase (NNATr), EC 2.7.7.1, 2.7.7.18
   ATP + H+ + Nicotinate D-ribonucleotide → Deamino-NAD+ + Diphosphate  (cytosol)
   Genes: 1217644.3.898_6.peg

6. NAD synthase (nh3) (NADS1), EC 6.3.1.5, 6.3.5.1
   ATP + Deamino-NAD+ + Ammonium → AMP + H+ + NAD+ + Diphosphate  (cytosol)
   Genes: 1217644.3.2824.peg

7. NAD Synthase (Glutamine-Hydrolysing) (NADS2), EC 6.3.5.1
   ATP + Deamino-NAD+ + L-glutamine + H2O → AMP + L-glutamate + H+ + NAD+ + Diphosphate  (cytosol)
   Genes: F976_RS18680

8. Nicotinate-nucleotide dimethylbenzimidazole phosphoribosyltransferase (NNDMBRT), EC 2.4.2.21
   5,6-Dimethylbenzimidazole + Nicotinate D-ribonucleotide → N1-(5-Phospho-alpha-D-ribosyl)-5,6-dimethylbenzimidazole + H+ + Nicotinate  (cytosol)
   Genes: F976_RS14375

9. NAPRTase (NAPRT), EC 2.4.2.11
   H+ + Nicotinate + 5-Phospho-alpha-D-ribose 1-diphosphate → Nicotinate D-ribonucleotide + Diphosphate  (cytosol)
   Genes: F976_RS05025

10. Nicotinate D-Ribonucleotide Phosphohydrolase (NT5C), EC 3.1.3.-, 3.1.3.5
   H2O + Nicotinate D-ribonucleotide → Nicotinate D-ribonucleoside + phosphate  (cytosol)
   Genes: F976_RS13835

11. nucleotide phosphatase (NP1_r), EC 2.4.2.1
   H+ + Nicotinate + alpha-D-Ribose 1-phosphate ⇌ Nicotinate D-ribonucleoside + phosphate  (cytosol)
   Genes: F976_RS04855

12. L-aspartate oxidase (ASPO6), EC 1.4.3.16
   L-aspartate + O2 → Hydrogen peroxide + H+ + Iminoaspartate  (cytosol)
   Genes: 1217644.3.918.peg

13. NAD Kinase (NADK), EC 2.7.1.23
   ATP + NAD+ → ADP + H+ + NADP+  (cytosol)
   Genes: F976_RS10620

14. NAD kinase (dTTP) (NADK2), EC 2.7.1.23
   dTTP + NAD+ → dTDP + H+ + NADP+  (cytosol)
   Genes: F976_RS10620

15. Purine-Nucleoside Phosphorylase (PNP), EC 2.4.2.-, 2.4.2.1
   phosphate + N-Ribosylnicotinamide ⇌ H+ + Nicotinamide + alpha-D-Ribose 1-phosphate  (cytosol)
   Genes: F976_RS04855

16. Nicotinamide Ribotide (NMN) Synthetase (NMNS), EC 2.4.2.12
   H+ + Nicotinamide + 5-Phospho-alpha-D-ribose 1-diphosphate → NMN + Diphosphate  (cytosol)
   Genes: F976_RS13545

17. nicotinamide-nucleotide adenylyltransferase (NMNAT), EC 2.7.7.1, 2.7.7.18
   ATP + H+ + NMN → NAD+ + Diphosphate  (cytosol)
   Genes: F976_RS09265

18. nicotinamidase (NNAM), EC 3.5.1.19
   H2O + Nicotinamide → Nicotinate + Ammonium  (cytosol)
   Genes: F976_RS04840

19. NAD(P) transhydrogenase (B-specific) (THD1), EC 1.6.1.1
   NAD+ + NADPH ⇌ NADH + NADP+  (cytosol)
   Genes: F976_RS10375 or (F976_RS19845 or F976_RS19850) or F976_RS19840